A KEGG organism pathway
Organism: Streptococcus pneumoniae 70585 (serotype 5) (Prokaryotes > Bacteria > Bacilli > Streptococcus)
The steps and any description are KEGG's general ones. This genome's genes are matched to them by orthology.

[Reactions]
* L-Leucine <=> 4-Methyl-2-oxopentanoate. L-Leucine + 2-Oxoglutarate <=> 4-Methyl-2-oxopentanoate + L-Glutamate (R01090, EC 2.6.1.42). Catalysed by branched-chain amino acid aminotransferase: ilvE (SP70585_0891).
* Enzyme N6-(dihydrolipoyl)lysine => Enzyme N6-(lipoyl)lysine. Enzyme N6-(dihydrolipoyl)lysine + NAD+ <=> Enzyme N6-(lipoyl)lysine + NADH + H+ (R07618, EC 1.8.1.4). Catalysed by dihydrolipoyl dehydrogenase: lpdA (SP70585_1213).
* Acetyl-CoA + Acetoacetyl-CoA => (S)-3-Hydroxy-3-methylglutaryl-CoA. (S)-3-Hydroxy-3-methylglutaryl-CoA + CoA <=> Acetyl-CoA + H2O + Acetoacetyl-CoA (R01978, EC 2.3.3.10). Catalysed by hydroxymethylglutaryl-CoA synthase: SP70585_1766.
* L-Valine <=> 3-Methyl-2-oxobutanoic acid. L-Valine + 2-Oxoglutarate <=> 3-Methyl-2-oxobutanoic acid + L-Glutamate (R01214, EC 2.6.1.42). Catalysed by branched-chain amino acid aminotransferase: ilvE.
* L-Isoleucine <=> (S)-3-Methyl-2-oxopentanoic acid. L-Isoleucine + 2-Oxoglutarate <=> (S)-3-Methyl-2-oxopentanoic acid + L-Glutamate (R02199, EC 2.6.1.42). Catalysed by branched-chain amino acid aminotransferase: ilvE.

This pathway is Valine, leucine and isoleucine degradation - Streptococcus pneumoniae 70585 (serotype 5).
KEGG pathway snm00280
Class: Metabolism > Amino acid metabolism
